One subsystem of SRR9222088.asm1 (Gibbons-Lab/2021_microbiome_course_data), a genome-scale metabolic model of an organism or community that the file does not name: 88 reactions and 42 genes.
The model file names no subsystems; reactions are grouped by the subsystem or pathway that their identifiers have in BiGG, VMH, KEGG or MetaCyc, so a group may be only a fragment of its pathway.

reaction | equation | compartment | EC | gene rule | PMID
3'-nucleotidase (CMP) (periplasm) | 3 CMP + H2O => Cytidine + Phosphate | periplasm | 3.1.3.6 | k141_348_23 | -
3'-nucleotidase (AMP) (periplasm) | 3 AMP + H2O => Adenosine + Phosphate | periplasm | 3.1.3.6 | k141_348_23 | -
Adenine deaminase | Adenine + H2O + H+ => Hypoxanthine + Ammonium | cytosol | 3.5.4.2 | k141_193_19 | -
Hypoxanthine phosphoribosyltransferase (Hypoxanthine) | Hypoxanthine + 5-Phospho-alpha-D-ribose 1-diphosphate => IMP + Diphosphate | cytosol | 2.4.2.8 | k141_348_2 | -
5'-nucleotidase (IMP) | H2O + IMP => Inosine + Phosphate | cytosol | 3.1.3.5, 3.1.3.99 | k141_348_23 | -
Insosine kinase | ATP + Inosine => ADP + H+ + IMP | cytosol | 2.7.1.73 | - | -
Purine-nucleoside phosphorylase (Deoxyinosine) | Deoxyinosine + Phosphate <=> 2-Deoxy-D-ribose 1-phosphate + Hypoxanthine | cytosol | 2.4.2.1, 2.4.2.4 | - | -
Adenylate kinase | AMP + ATP <=> 2 ADP | cytosol | 2.7.4.3 | k141_192_9 | -
Adentylate kinase (GTP) | AMP + GTP <=> ADP + GDP | cytosol | 2.7.4.10, 2.7.4.4 | k141_192_9 | -
Adenylate cyclase | ATP => CAMP + Diphosphate | cytosol | 4.6.1.1 | k141_204_4 | -
3',5'-cyclic-nucleotide phosphodiesterase | CAMP + H2O => AMP + H+ | cytosol | 3.1.4.17, 3.1.4.53 | - | -
ADPribose diphosphatase | ADPribose + H2O => AMP + 2 H+ + Alpha-D-Ribose 5-phosphate | cytosol | 3.6.1.13 | k141_190_7 or k141_236_18 or k141_30_7 | -
Adenine phosphoribosyltransferase | Adenine + 5-Phospho-alpha-D-ribose 1-diphosphate => AMP + Diphosphate | cytosol | 2.4.2.7, 2.4.2.8 | k141_236_9 or k141_27_8 or k141_348_2 | -
Ap4A synthetase | 2 ATP + H+ => P1,P4-Bis(5'-adenosyl) tetraphosphate + Diphosphate | cytosol | 2.7.7 | k141_30_72 | -
Ap4A hydrolase | P1,P4-Bis(5'-adenosyl) tetraphosphate + H2O => 2 ADP + 2 H+ | cytosol | 3.6.1.41 | k141_153_52 | -
ATP amine hydrolysis (spontaneous) | ATP + H2O + H+ => ITP + Ammonium | cytosol | 3.5.4.17, 3.5.4.18 | none (spontaneous) | -
Adentylate kinase (ITP) | AMP + ITP <=> ADP + IDP | cytosol | - | k141_192_9 | -
Nucleoside-triphosphatase (ITP) | H2O + ITP => H+ + IDP + Phosphate | cytosol | 3.6.1.5 | k141_9_24 | -
Nucleoside triphosphate pyrophosphorylase (itp) | H2O + ITP => H+ + IMP + Diphosphate | cytosol | 3.6.1.-, 3.6.1.8, 3.6.1.9 | k141_323_23 | -
Cytosine deaminase | Cytosine + H2O + H+ => Ammonium + Uracil | cytosol | 3.5.4.1 | k141_323_31 | -
Uracil phosphoribosyltransferase | 5-Phospho-alpha-D-ribose 1-diphosphate + Uracil => Diphosphate + UMP | cytosol | 2.4.2.9 | k141_44_84 | -
5'-nucleotidase (UMP) | H2O + UMP => Phosphate + Uridine | cytosol | 3.1.3.5 | k141_348_23 or k141_50_5 | -
UMP kinase | ATP + UMP <=> ADP + UDP | cytosol | 2.7.4.14, 2.7.4.22, 2.7.4.4 | k141_207_34 or k141_323_59 or k141_44_29 or (k141_207_34 and k141_323_59) | -
Cytidylate kinase (CMP) | ATP + CMP <=> ADP + CDP | cytosol | 2.7.4.14, 2.7.4.25 | k141_207_34 or k141_44_29 | -
Nucleoside-diphosphate kinase (ATP:CDP) | ATP + CDP <=> ADP + CTP | cytosol | 2.7.4.6 | k141_192_9 or k141_348_17 | -
Nucleoside-triphosphatase (CTP) | CTP + H2O => CDP + H+ + Phosphate | cytosol | 3.6.1.15, 3.6.1.5 | k141_323_24 or k141_9_24 | -
Ribonucleoside-diphosphate reductase (CDP) | CDP + Reduced thioredoxin => DCDP + H2O + Oxidized thioredoxin | cytosol | 1.17.4.1 | k141_207_44 or k141_77_2 or k141_77_3 or (k141_207_44 and k141_77_3) | -
Cytidylate kinase (dCMP) | ATP + DCMP <=> ADP + DCDP | cytosol | 2.7.4.13, 2.7.4.14, 2.7.4.25 | k141_207_34 | -
Nucleoside-diphosphate kinase (ATP:dCDP) | ATP + DCDP <=> ADP + DCTP | cytosol | 2.7.4.6 | k141_192_9 or k141_348_17 | -
Nucleoside triphosphate pyrophosphorylase (dctp) | DCTP + H2O => DCMP + H+ + Diphosphate | cytosol | 3.6.1.12, 3.6.1.65, 3.6.1.9 | k141_190_7 or k141_30_7 | -
5'-nucleotidase (dCMP) | DCMP + H2O => Deoxycytidine + Phosphate | cytosol | 3.1.3.5, 3.1.3.89 | k141_348_23 or k141_50_5 | -
Nucleoside triphosphate pyrophosphorylase (ctp) | CTP + H2O => CMP + H+ + Diphosphate | cytosol | 3.6.1.65, 3.6.1.8, 3.6.1.9 | k141_190_7 or k141_30_7 | -
Ribonucleoside triphosphate reductase  CTP | CTP + Reduced thioredoxin => DCTP + H2O + Oxidized thioredoxin | cytosol | 1.17.4.2 | k141_207_44 or k141_268_10 | -
Ribonucleoside-triphosphate reductase (CTP) (flavodoxin) | CTP + Flavodoxin (reduced) - obsolete => DCTP + Flavodoxin (oxidized) - obsolete + H2O | cytosol | - | k141_120_34 | -
GTP diphosphohydrolase | GTP + 2 H2O => GMP + 2 H+ + 2 Phosphate | cytosol | 3.6.1.5 | k141_207_54 | -
Guanylate kinase (GMP:ATP) | ATP + GMP <=> ADP + GDP | cytosol | 2.7.4.8 | k141_207_56 | -
5'-nucleotidase (GMP) | GMP + H2O => Guanosine + Phosphate | cytosol | 3.1.3.5 | k141_348_23 or k141_50_5 | -
Guanosine kinase | ATP + Guanosine => ADP + GMP + H+ | cytosol | 2.7.1.73 | - | -
GTP amine hydrolysis (spontaneous) | GTP + H2O + H+ => Ammonium + XTP | cytosol | - | none (spontaneous) | -
Nucleoside triphosphate pyrophosphorylase (xtp) | H2O + XTP => H+ + Diphosphate + Xanthosine 5'-phosphate | cytosol | 3.6.1.-, 3.6.1.66 | k141_323_23 | -
5'-nucleotidase (XMP) | H2O + Xanthosine 5'-phosphate => Phosphate + Xanthosine | cytosol | 3.1.3.5 | k141_348_23 or k141_50_5 | -
Purine-nucleoside phosphorylase (Xanthosine) | Phosphate + Xanthosine <=> Alpha-D-Ribose 1-phosphate + Xanthine | cytosol | 2.4.2.-, 2.4.2.1 | - | -
Xanthine phosphoribosyltransferase | 5-Phospho-alpha-D-ribose 1-diphosphate + Xanthine => Diphosphate + Xanthosine 5'-phosphate | cytosol | 2.4.2.22, 2.4.2.8 | k141_348_2 | -
Guanine deaminase | Guanine + H2O + H+ => Ammonium + Xanthine | cytosol | 3.5.4.3 | k141_207_26 or k141_323_31 | -
Guanine phosphoribosyltransferase | Guanine + 5-Phospho-alpha-D-ribose 1-diphosphate => GMP + Diphosphate | cytosol | 2.4.2.22, 2.4.2.7, 2.4.2.8 | k141_236_9 or k141_348_2 | -
Nucleoside-diphosphate kinase (ATP:GDP) | ATP + GDP <=> ADP + GTP | cytosol | 2.7.4.6 | k141_192_9 or k141_348_17 | -
Nucleoside-diphosphate kinase (ATP:UDP) | ATP + UDP <=> ADP + UTP | cytosol | 2.7.4.6 | k141_192_9 or k141_348_17 | -
Nucleoside triphosphate pyrophosphorylase (utp) | H2O + UTP => H+ + Diphosphate + UMP | cytosol | 3.6.1.8, 3.6.1.9 | k141_31_27 | -
Ribonucleoside triphosphate reductase  UTP | Reduced thioredoxin + UTP => DUTP + H2O + Oxidized thioredoxin | cytosol | 1.17.4.2 | k141_207_44 or k141_268_10 | -
DUTP diphosphatase | DUTP + H2O => DUMP + H+ + Diphosphate | cytosol | 3.6.1.-, 3.6.1.23, 3.6.1.9 | k141_30_7 or k141_47_2 | -
5'-nucleotidase (dUMP) | DUMP + H2O => Deoxyuridine + Phosphate | cytosol | 3.1.3.5, 3.1.3.89 | k141_348_23 or k141_50_5 | -
Thymidylate synthase | DUMP + 5,10-Methylenetetrahydrofolate => 7,8-Dihydrofolate + DTMP | cytosol | 2.1.1.45 | k141_210_8 | -
DTMP kinase | ATP + DTMP <=> ADP + DTDP | cytosol | 2.7.4.12, 2.7.4.13, 2.7.4.9 | k141_53_5 | -
Nucleoside-diphosphate kinase (ATP:dTDP) | ATP + DTDP <=> ADP + DTTP | cytosol | 2.7.4.6 | k141_192_9 or k141_348_17 | -
Nucleoside triphosphate pyrophosphorylase (dttp) | DTTP + H2O => DTMP + H+ + Diphosphate | cytosol | 3.6.1.19, 3.6.1.9 | k141_30_7 or k141_31_27 | -
5'-nucleotidase (dTMP) | DTMP + H2O => Phosphate + Thymidine | cytosol | 3.1.3.35, 3.1.3.5, 3.1.3.89 | k141_348_23 or k141_50_5 | -
Thymidine kinase (ATP:thymidine) | ATP + Thymidine => ADP + DTMP + H+ | cytosol | 2.7.1.145, 2.7.1.21 | k141_53_5 | -
Uridylate kinase (dUMP) | ATP + DUMP <=> ADP + DUDP | cytosol | 2.7.4.13, 2.7.4.4, 2.7.4.9 | k141_207_34 or k141_323_59 or k141_53_5 | -
Nucleoside-diphosphate kinase (ATP:dUDP) | ATP + DUDP <=> ADP + DUTP | cytosol | 2.7.4.6 | k141_192_9 or k141_348_17 | -
Ribonucleoside-triphosphate reductase (UTP) (flavodoxin) | Flavodoxin (reduced) - obsolete + UTP => DUTP + Flavodoxin (oxidized) - obsolete + H2O | cytosol | - | k141_120_34 | -
Nicotinate-nucleotide adenylyltransferase | ATP + H+ + Nicotinate D-ribonucleotide <=> Deamino-NAD+ + Diphosphate | cytosol | 2.7.7.1, 2.7.7.18 | k141_31_19 | -
5'-nucleotidase (CMP) | CMP + H2O => Cytidine + Phosphate | cytosol | 3.1.3.5, 3.1.3.91 | k141_348_23 or k141_50_5 | -
5'-nucleotidase (AMP) | AMP + H2O => Adenosine + Phosphate | cytosol | 3.1.3.5 | k141_348_23 or k141_50_5 | -
Adenosine deaminase | Adenosine + H2O + H+ => Inosine + Ammonium | cytosol | 3.5.4.4 | k141_193_19 or k141_323_31 | -
Adenosine kinase | Adenosine + ATP => ADP + AMP + H+ | cytosol | 2.7.1.20, 2.7.1.74 | k141_192_9 | -
Nucleoside-triphosphatase (GTP) | GTP + H2O => GDP + H+ + Phosphate | cytosol | 3.6.1.15, 3.6.1.5, 3.6.5.1, 3.6.5.2, 3.6.5.3, 3.6.5.4, 3.6.5.5, 3.6.5.6 | k141_0_24 or k141_207_89 or k141_258_91 or k141_348_8 or k141_85_12 or k141_9_24 or (k141_272_1 and k141_85_12) | -
Nucleoside triphosphate pyrophosphorylase (gtp) | GTP + H2O => GMP + H+ + Diphosphate | cytosol | 3.6.1.-, 3.6.1.8, 3.6.1.9 | k141_190_7 or k141_30_7 | -
Nucleoside triphosphate tripolyhydrolase | GTP + H2O => Guanosine + Inorganic triphosphate | cytosol | - | k141_94_83 | -
Ribonucleoside-diphosphate reductase (ADP) | ADP + Reduced thioredoxin => DADP + H2O + Oxidized thioredoxin | cytosol | 1.17.4.1 | k141_207_44 or k141_77_2 or k141_77_3 or (k141_207_44 and k141_77_3) | -
Deoxyadenylate kinase | ATP + DAMP <=> ADP + DADP | cytosol | 2.7.4.11, 2.7.4.13, 2.7.4.3 | k141_192_9 | -
Nucleoside-diphosphate kinase (ATP:dADP) | ATP + DADP <=> ADP + DATP | cytosol | 2.7.4.6 | k141_192_9 or k141_348_17 | -
DATP amine hydrolysis (spontaneous) | DATP + H2O + H+ => DITP(4-) + Ammonium | cytosol | - | none (spontaneous) | -
Nucleoside triphosphate pyrophosphorylase (ditp) | DITP(4-) + H2O => DIMP C10H12N4O7P + H+ + Diphosphate | cytosol | 3.6.1.-, 3.6.1.66 | k141_323_23 | -
5'-nucleotidase (dIMP) | DIMP C10H12N4O7P + H2O => Deoxyinosine + Phosphate | cytosol | - | k141_348_23 | -
Nucleoside triphosphate pyrophosphorylase (datp) | DATP + H2O => DAMP + H+ + Diphosphate | cytosol | 3.6.1.19, 3.6.1.9 | k141_190_7 | -
5'-nucleotidase (dAMP) | DAMP + H2O => Deoxyadenosine + Phosphate | cytosol | 3.1.3.5, 3.1.3.89 | k141_348_23 or k141_50_5 | -
Deoxyadenosine deaminase | Deoxyadenosine + H2O + H+ => Deoxyinosine + Ammonium | cytosol | 3.5.4.4 | k141_193_19 or k141_323_31 | -
Ribonucleoside-diphosphate reductase (GDP) | GDP + Reduced thioredoxin => DGDP + H2O + Oxidized thioredoxin | cytosol | 1.17.4.1 | k141_207_44 or k141_77_2 or k141_77_3 or (k141_207_44 and k141_77_3) | -
Deoxyguanylate kinase (dGMP:ATP) | ATP + DGMP <=> ADP + DGDP | cytosol | 2.7.4.12, 2.7.4.13, 2.7.4.8 | k141_207_56 | -
Nucleoside-diphosphate kinase (ATP:dGDP) | ATP + DGDP <=> ADP + DGTP | cytosol | 2.7.4.6 | k141_192_9 or k141_348_17 | -
Nucleoside triphosphate pyrophosphorylase (dgtp) | DGTP + H2O => DGMP + H+ + Diphosphate | cytosol | 3.6.1.-, 3.6.1.19, 3.6.1.9 | k141_190_7 or k141_30_7 | -
5'-nucleotidase (dGMP) | DGMP + H2O => Deoxyguanosine + Phosphate | cytosol | 3.1.3.5, 3.1.3.89 | k141_348_23 or k141_50_5 | -
Nucleoside triphosphate tripolyhydrolase | DGTP + H2O => Deoxyguanosine + Inorganic triphosphate | cytosol | 3.1.5.1 | k141_94_83 | -
Ribonucleoside-diphosphate reductase (UDP) | Reduced thioredoxin + UDP => DUDP + H2O + Oxidized thioredoxin | cytosol | 1.17.4.1 | k141_207_44 or k141_77_2 or k141_77_3 or (k141_207_44 and k141_77_3) | -
Ribonucleoside triphosphate reductase  ATP | ATP + Reduced thioredoxin => DATP + H2O + Oxidized thioredoxin | cytosol | 1.17.4.2 | k141_207_44 or k141_268_10 | -
Ribonucleoside-triphosphate reductase (ATP) (flavodoxin) | ATP + Flavodoxin (reduced) - obsolete => DATP + Flavodoxin (oxidized) - obsolete + H2O | cytosol | - | k141_120_34 | -
Ribonucleoside triphosphate reductase  GTP | GTP + Reduced thioredoxin => DGTP + H2O + Oxidized thioredoxin | cytosol | 1.17.4.2 | k141_207_44 or k141_268_10 | -
Ribonucleoside-triphosphate reductase (GTP) (flavodoxin) | Flavodoxin (reduced) - obsolete + GTP => DGTP + Flavodoxin (oxidized) - obsolete + H2O | cytosol | - | k141_120_34 | -

Genes: k141_348_23, k141_193_19, k141_323_31, k141_192_9, k141_204_4, k141_190_7, k141_236_18, k141_30_7, k141_236_9, k141_27_8, k141_348_2, k141_153_52, k141_30_72, k141_207_34, k141_44_29, k141_207_56, k141_53_5, k141_47_2, k141_207_54, k141_207_26, k141_348_17, k141_31_19, k141_50_5, k141_9_24, k141_0_24, k141_207_89, k141_258_91, k141_348_8, k141_85_12, k141_272_1, k141_323_24, k141_323_23, k141_31_27, k141_94_83, k141_207_44, k141_77_2, k141_77_3, k141_268_10, k141_120_34, k141_210_8, k141_323_59, k141_44_84

Subsystem: Nucleotide Salvage Pathway